Lysine biosynthesis in Rhizobium tropici CIAT 899
Subsystem of Path2Models BMID000000142381, a genome-scale metabolic model of Rhizobium tropici CIAT 899. It holds 15 reactions and 22 genes.
The model assigns no subsystems; reactions are grouped by the KEGG pathway of their KEGG reaction, so a group may be only a fragment of its pathway. Arrows are two-way because the pipeline did not curate directions.

- ATP + L-aspartate(1-) <-> 4-phosphonato-L-aspartic acid(2-) + ADP in the intracellular. ATP:L-aspartate 4-phosphotransferase (EC 2.7.2.4), encoded by RTCIAT899_CH16150. KEGG R00480.
- H(+) + 4-phosphonato-L-aspartic acid(2-) + NADPH <-> L-aspartate 4-semialdehyde + NADP(+) + phosphate in the intracellular. L-Aspartate-4-semialdehyde:NADP+ oxidoreductase (phosphorylating) (EC 1.2.1.11), encoded by RTCIAT899_CH18605. KEGG R02291.
- H(+) + NADH(2-) + L-aspartate 4-semialdehyde <-> L-homoserine zwitterion + NAD(+) in the intracellular. L-Homoserine:NAD+ oxidoreductase (EC 1.1.1.3), encoded by RTCIAT899_CH08075. KEGG R01773.
- H(+) + L-aspartate 4-semialdehyde + NADPH <-> L-homoserine zwitterion + NADP(+) in the intracellular. L-homoserine:NADP+ oxidoreductase (EC 1.1.1.3), encoded by RTCIAT899_CH08075. KEGG R01775.
- H(+) + NADPH + (S)-2,3-dihydrodipicolinate <-> (S)-2,3,4,5-tetrahydrodipicolinate(2-) + NADP(+) in the intracellular. 2,3,4,5-Tetrahydrodipicolinate:NADP+ oxidoreductase (EC 1.3.1.26), encoded by RTCIAT899_CH01080. KEGG R04199.
- H(+) + NADH(2-) + (S)-2,3-dihydrodipicolinate <-> (S)-2,3,4,5-tetrahydrodipicolinate(2-) + NAD(+) in the intracellular. 2,3,4,5-Tetrahydrodipicolinate:NAD+ oxidoreductase (EC 1.3.1.26), encoded by RTCIAT899_CH01080. KEGG R04198.
- H2O + (S)-2,3,4,5-tetrahydrodipicolinate(2-) + succinyl-CoA(5-) <-> CoA + L-2-succinylamino-6-oxoheptanedioate(3-) in the intracellular. Succinyl-CoA:2,3,4,5-tetrahydropyridine-2,6-dicarboxylate N-succinyltransferase (EC 2.3.1.117), encoded by RTCIAT899_CH02520. KEGG R04365.
- L-2-succinylamino-6-oxoheptanedioate(3-) + L-glutamate <-> N-(3-carboxylatopropionyl)-LL-2,6-diaminopimelate(2-) + 2-oxoglutarate in the intracellular. N-Succinyl-L-2,6-diaminoheptanedioate:2-oxoglutarate amino-transferase (EC 2.6.1.17), encoded by RTCIAT899_CH02880. KEGG R04475.
- succinate(2-) + (2S,6S)-2,6-diaminopimelic acid dizwitterion <-> N-(3-carboxylatopropionyl)-LL-2,6-diaminopimelate(2-) + H2O in the intracellular. N-Succinyl-LL-2,6-diaminoheptanedioate amidohydrolase (EC 3.5.1.18), encoded by RTCIAT899_CH02515. KEGG R02734.
- pyruvate + L-aspartate 4-semialdehyde <-> H(+) + H2O + (4S)-4-hydroxy-2,3,4,5-tetrahydro-(2S)-dipicolinate in the intracellular. L-aspartate-4-semialdehyde hydro-lyase [adding pyruvate and cyclizing; (2S,4S)-4-hydroxy-2,3,4,5-tetrahydrodipicolinate-forming] (EC 4.3.3.-, 4.3.3.7), encoded by RTCIAT899_CH04620 or RTCIAT899_CH05775 or RTCIAT899_CH07610 or RTCIAT899_PC00200 or RTCIAT899_PC02205 or RTCIAT899_PC03575 or RTCIAT899_PC03660 or RTCIAT899_PC06350. KEGG R10147.
- H(+) + UDP-N-acetylmuramoyl-L-alanyl-D-glutamyl-6-carboxy-L-lysyl-D-alanyl-D-alanine + ADP + phosphate <-> UDP-N-acetylmuramoyl-L-alanyl-D-gamma-glutamyl-meso-2,6-diaminoheptanedioate(4-) + ATP + D-alanyl-D-alanine in the intracellular. UDP-N-acetylmuramoyl-L-alanyl-D-glutamyl-meso-2,6-diaminoheptanedioate:D-alanyl-D-alanine ligase(ADP-forming) (EC 6.3.2.10, 6.3.2.15), encoded by RTCIAT899_CH11380. KEGG R04617.
- H(+) + UDP-N-acetylmuramoyl-L-alanyl-D-gamma-glutamyl-meso-2,6-diaminoheptanedioate(4-) + ADP + phosphate <-> ATP + meso-2,6-diaminopimelic acid dizwitterion + UDP-N-acetylmuramoyl-L-alanyl-D-glutamate(4-) in the intracellular. UDP-N-acetylmuramoyl-L-alanyl-D-glutamate:(L)-meso-2,6-diaminoheptanedioate gamma-ligase (ADP-forming) (EC 6.3.2.13), encoded by RTCIAT899_CH11385. KEGG R02788.
- (2S,6S)-2,6-diaminopimelic acid dizwitterion <-> meso-2,6-diaminopimelic acid dizwitterion in the intracellular. LL-2,6-Diaminoheptanedioate 2-epimerase (EC 5.1.1.7), encoded by RTCIAT899_CH17140. KEGG R02735.
- H(+) + meso-2,6-diaminopimelic acid dizwitterion <-> CO(2) + L-lysinium(1+) in the intracellular. meso-2,6-diaminoheptanedioate carboxy-lyase (L-lysine-forming) (EC 4.1.1.20), encoded by RTCIAT899_CH16365 or RTCIAT899_PC01140 or RTCIAT899_PC05635. KEGG R00451.
- H2O + but-1-ene-1,2,4-tricarboxylate <-> (2R)-homocitrate in the intracellular. 2-Hydroxybutane-1,2,4-tricarboxylate hydro-lyase (EC 4.2.1.114, 4.2.1.36, 4.2.1.79), encoded by RTCIAT899_CH17090. KEGG R03444.